One subsystem of SRR9220540.asm1 (Gibbons-Lab/2021_microbiome_course_data), a genome-scale metabolic model of an organism or community that the file does not name: 4 reactions and 2 genes.
The model file names no subsystems; reactions are grouped by the subsystem or pathway that their identifiers have in BiGG, VMH, KEGG or MetaCyc, so a group may be only a fragment of its pathway.

1. Alpha-glucuronidase, de-branching xylan
   H2O + Xylan (4 backbone units, 1 glcur side chain) <=> D-Glucuronate + Xylotetraose  (cytosol)
   MetaNetX MNXR100232

2. Exo-xylosidase
   3 H2O + Xylotetraose <=> 4 D-Xylose  (cytosol)
   Genes: k141_1546_12 or k141_459_17
   MetaNetX MNXR105258

3. Exo-xylosidase
   2 H2O + Xylotriose <=> 3 D-Xylose  (cytosol)
   Genes: k141_1546_12 or k141_459_17
   MetaNetX MNXR105259

4. Exo-xylosidase
   H2O + Xylobiose <=> 2 D-Xylose  (cytosol)
   Genes: k141_1546_12 or k141_459_17
   MetaNetX MNXR105260

Subsystem: Xylan Metabolism